One subsystem of 283166.5 (emmamglass/PATHGENN), a genome-scale metabolic model of Bartonella henselae str. Houston-1: 12 reactions and 11 genes.
The model file names no subsystems; reactions are grouped by the subsystem or pathway that their identifiers have in BiGG, VMH, KEGG or MetaCyc, so a group may be only a fragment of its pathway.
Gene identifiers with a prefix, such as bhe:BH06480, appear to be sequence matches in KEGG and can belong to other species.

1. Rxnbwi-19.X, EC 2.7.1.23
   ATP + NAD ⇌ ADP + NADP + H+  (cytosol)
   Genes: bhe:BH06480

2. Quinolinate Synthase, EC 2.5.1.72
   Iminoaspartate + Glycerone-phosphate → Quinolinate + 2 H2O + Phosphate + H+  (cytosol)
   Genes: saga:M5M_19155

3. NAD diphosphatase, EC 3.6.1.22, 3.6.1.9
   H2O + NAD → AMP + 2 H+ + Nicotinamide ribonucleotide  (cytosol)
   Genes: bhe:BH07410

4. Atp:Nicotinamide-Nucleotide Adenylyltransferase, Nucleus, EC 2.7.7.1, 2.7.7.18
   Nicotinamide ribonucleotide + ATP ⇌ NAD + PPi  (cytosol)
   Genes: gdj:Gdia_1083 or bhe:BH01590

5. Nicotinamide-D-ribonucleotide amidohydrolase, EC 3.5.1.42
   H2O + Nicotinamide ribonucleotide ⇌ NH3 + Nicotinate ribonucleotide  (cytosol)
   Genes: bhe:BH05810

6. Atp:Nicotinamide-Nucleotide Adenylyltransferase, Nucleus, EC 2.7.7.1, 2.7.7.18
   Nicotinate ribonucleotide + ATP → Deamido-NAD + PPi  (cytosol)
   Genes: gdj:Gdia_1083 or bhe:BH01590

7. Nad(+) Synthetase, EC 6.3.1.5, 6.3.5.1
   ATP + NH3 + Deamido-NAD → NAD + PPi + AMP + 2 H+  (cytosol)
   Genes: bhe:BH06450

8. Deamino-NAD+ nucleotidohydrolase, EC 3.6.1.22, 3.6.1.9
   H2O + Deamido-NAD ⇌ AMP + 2 H+ + Nicotinate ribonucleotide  (cytosol)
   Genes: bhe:BH07410

9. Nicotinate Phosphoribosyltransferase, EC 2.4.2.11
   PPi + Nicotinate ribonucleotide ⇌ PRPP + Niacin  (cytosol)
   Genes: aaxa:NCTC10138_01451 or bhe:BH00910

10. Nicotinamidase, EC 3.5.1.19, 3.5.1.4
   Nicotinamide + H2O ⇌ NH3 + Niacin  (cytosol)
   Genes: bhe:BH11400

11. Nicotinate D-ribonucleotide phosphohydrolase, EC 3.1.3.5
   H2O + Nicotinate ribonucleotide → Nicotinate D-ribonucleoside + Phosphate  (cytosol)
   Genes: bpus:UP12_04735

12. Nicotinamide ribonucleotide phosphohydrolase, EC 3.1.3.5
   H2O + Nicotinamide ribonucleotide ⇌ N-Ribosylnicotinamide + Phosphate  (cytosol)
   Genes: bpus:UP12_04735

Subsystem: Nicotinate and nicotinamide metabolism